One subsystem of AGORA2 Sarcina nov ERR2230149, a genome-scale metabolic model of Sarcina nov ERR2230149, version 2.01: 7 reactions and 6 genes.

1. inositol 2 dehydrogenase, EC 1.1.1.18
   myo-inositol + NAD+ -> 2-Inosose + H+ + NADH  (cytosol)
   Genes: ERR2230149.contigs.RAST.CDS.495
   MetaNetX MNXR3109

2. 2-Inosose dehydratase, EC 4.2.1.44
   2-Inosose -> D-2,3-Diketo 4-deoxy-epi-inositol + H2O  (cytosol)
   Genes: ERR2230149.contigs.RAST.CDS.497
   MetaNetX MNXR73960

3. D-2,3-Diketo 4-deoxy-epi-inositol dehydratase, EC 3.7.1
   D-2,3-Diketo 4-deoxy-epi-inositol + H2O -> 2-deoxy-5-keto-D-gluconic acid + H+  (cytosol)
   Genes: ERR2230149.contigs.RAST.CDS.499
   MetaNetX MNXR87216

4. 5-deoxy-glucuronate isomerase (EC 5.3.1.-), EC 5.3.1.30
   5-Deoxy glucuronic acid <-> 2-deoxy-5-keto-D-gluconic acid  (cytosol)
   Genes: ERR2230149.contigs.RAST.CDS.500
   MetaNetX MNXR18179

5. 2-Deoxy-5-Keto-D-gluconate kinase, EC 2.7.1.92
   ATP + 2-deoxy-5-keto-D-gluconic acid -> ADP + 6-phosphonato-5-dehydro-2-deoxy-D-gluconate(3-) + H+  (cytosol)
   Genes: ERR2230149.contigs.RAST.CDS.500 and ERR2230149.contigs.RAST.CDS.501
   MetaNetX MNXR8291

6. 2-Deoxy-5-keto-D-gluconate 6-phosphate aldolase, EC 4.1.2.29
   6-phosphonato-5-dehydro-2-deoxy-D-gluconate(3-) -> Dihydroxyacetone phosphate + 3-oxopropanoate  (cytosol)
   Genes: ERR2230149.contigs.RAST.CDS.502
   MetaNetX MNXR7164

7. D-2,3-Dikety 4-deoxy-epi-inisitol dehydratase, EC 3.7.1.22
   D-2,3-Diketo 4-deoxy-epi-inositol + H2O -> 5-Deoxy glucuronic acid + H+  (cytosol)
   Genes: ERR2230149.contigs.RAST.CDS.499
   MetaNetX MNXR75503

Genes: ERR2230149.contigs.RAST.CDS.497, ERR2230149.contigs.RAST.CDS.500, ERR2230149.contigs.RAST.CDS.501, ERR2230149.contigs.RAST.CDS.502, ERR2230149.contigs.RAST.CDS.499, ERR2230149.contigs.RAST.CDS.495

Subsystem: Inositol phosphate metabolism